Cardiolipin Biosynthesis CL(14:0/16:0/22:5(4Z,7Z,10Z,13Z,16Z)/16:0) (SMP0199930, PW201623)

Organism: Homo sapiens
Category: Metabolite Pathway / Metabolic

Summary
Cardiolipin (CL) is an important component of the inner mitochondrial membrane where it constitutes about 20% of the total lipid composition. It is essential for the optimal function of numerous enzymes that are involved in mitochondrial energy metabolism (Wikipedia). Cardiolipin biosynthesis occurs mainly in the mitochondria, but there also exists an alternative synthesis route for CDP-diacylglycerol that takes place in the endoplasmic reticulum. This second route may supplement this pathway. All membrane-localized enzymes are coloured dark green in the image. First, dihydroxyacetone phosphate (or glycerone phosphate) from glycolysis is used by the cytosolic enzyme glycerol-3-phosphate dehydrogenase [NAD(+)] to synthesize sn-glycerol 3-phosphate. Second, the mitochondrial outer membrane enzyme glycerol-3-phosphate acyltransferase esterifies an acyl-group to the sn-1 position of sn-glycerol 3-phosphate to form 1-acyl-sn-glycerol 3-phosphate (lysophosphatidic acid or LPA). Third, the enzyme 1-acyl-sn-glycerol-3-phosphate acyltransferase converts LPA into phosphatidic acid (PA or 1,2-diacyl-sn-glycerol 3-phosphate) by esterifying an acyl-group to the sn-2 position of the glycerol backbone. PA is then transferred to the inner mitochondrial membrane to continue cardiolipin synthesis. Fourth, magnesium-dependent phosphatidate cytidylyltransferase catalyzes the conversion of PA into CDP-diacylglycerol. Fifth, CDP-diacylglycerol--glycerol-3-phosphate 3-phosphatidyltransferase synthesizes phosphatidylglycerophosphate (PGP). Sixth, phosphatidylglycerophosphatase and protein-tyrosine phosphatase dephosphorylates PGP to form phosphatidylglycerol (PG). Last, cardiolipin synthase catalyzes the synthesis of cardiolipin by transferring a phosphatidyl group from a second CDP-diacylglycerol to PG. It requires a divalent metal cation cofactor.

Reactions among these elements
1. Dihydroxyacetone phosphate + NADH => Glycerol 3-phosphate + NAD; catalysed by Glycerol-3-phosphate dehydrogenase [NAD(+)], cytoplasmic (GPD1)
2. CDP-DG(14:0/16:0) + Glycerol 3-phosphate => PGP(14:0/16:0) + Cytidine monophosphate; catalysed by CDP-diacylglycerol--glycerol-3-phosphate 3-phosphatidyltransferase, mitochondrial
3. Tetradecanoyl-CoA  + Glycerol 3-phosphate => Coenzyme A + LysoPA(14:0/0:0); catalysed by Glycerol-3-phosphate acyltransferase (GPAM), glycerol-3-phosphate acyltransferase

Proteins
Glycerol-3-phosphate dehydrogenase [NAD(+)], cytoplasmic (GPD1, P21695); 1-Acyl-sn-glycerol-3-phosphate acyltransferase epsilon (AGPAT5, Q9NUQ2); Phosphatidate cytidylyltransferase 2 (CDS2, O95674); CDP-diacylglycerol--glycerol-3-phosphate 3-phosphatidyltransferase, mitochondrial (PGS1, Q32NB8); Phosphatidylglycerophosphatase and protein-tyrosine phosphatase 1 (PTPMT1, Q8WUK0); Cardiolipin synthase (CRLS1, Q9UJA2); Glycerol-3-phosphate acyltransferase

Genes in the diagram
GPAM

Metabolites
CDP-DG(14:0/16:0); CDP-DG(22:5(4Z,7Z,10Z,13Z,16Z)/16:0); Coenzyme A; Cytidine monophosphate; Cytidine triphosphate; Dihydroxyacetone phosphate; Glycerol 3-phosphate; Hydrogen Ion; LysoPA(14:0/0:0); NAD; NADH; PA(14:0/16:0); PG(16:0/16:0); PGP(14:0/16:0); Phosphate; Pyrophosphate; Tetradecanoyl-CoA ; Water

References
PMID 16678169, PMID 21173190, PMID 22409430, PMID 16460752, PMID 24549054, PMID 7772607, PMID 14702039, PMID 17974005